Tyrosine, Tryptophan, and Phenylalanine Metabolism in Acinetobacter johnsonii XBB1
Subsystem of EMBL GEMs Acinetobacter johnsonii XBB1, a genome-scale metabolic model of Acinetobacter johnsonii XBB1. It holds 19 reactions and 26 genes.
The model file names no subsystems; reactions are grouped by the subsystem or pathway that their identifiers have in BiGG, VMH, KEGG or MetaCyc, so a group may be only a fragment of its pathway.

reaction | equation | compartment | EC | gene rule | PMID
DDPA: 3-deoxy-D-arabino-heptulosonate 7-phosphate synthetase | D-Erythrose 4-phosphate + H2O + Phosphoenolpyruvate => 2-Dehydro-3-deoxy-D-arabino-heptonate 7-phosphate + Phosphate | cytosol | 2.5.1.54 | WP_010326598.1 or WP_010326643.1 | -
DHQS: 3-dehydroquinate synthase | 2-Dehydro-3-deoxy-D-arabino-heptonate 7-phosphate => 3-Dehydroquinate + Phosphate | cytosol | 4.2.3.4 | WP_005401349.1 | -
DHQTi: 3-dehydroquinate dehydratase, irreversible | 3-Dehydroquinate => 3-Dehydroshikimate + H2O | cytosol | 4.2.1.10 | WP_010326669.1 or WP_058952214.1 | -
SHK3Dr: Shikimate dehydrogenase | 3-Dehydroshikimate + H+ + NADPH <=> NADP+ + Shikimate | cytosol | 1.1.1.282 | WP_010327620.1 | -
SHKK: Shikimate kinase | ATP + Shikimate => ADP + H+ + Shikimate 5-phosphate | cytosol | 2.7.1.71 | WP_005401350.1 | -
PSCVT: 3-phosphoshikimate 1-carboxyvinyltransferase | Phosphoenolpyruvate + Shikimate 5-phosphate <=> 5-O-(1-Carboxyvinyl)-3-phosphoshikimate + Phosphate | cytosol | 2.5.1.19 | WP_010327148.1 | -
CHORS: Chorismate synthase | 5-O-(1-Carboxyvinyl)-3-phosphoshikimate => Chorismate + Phosphate | cytosol | 4.2.3.5 | WP_004979510.1 | -
ANS: Anthranilate synthase | Chorismate + L-Glutamine => Anthranilate + L-Glutamate + H+ + Pyruvate | cytosol | 4.1.3.27 | WP_010325729.1 and WP_010327241.1 | -
ANPRT: Anthranilate phosphoribosyltransferase | Anthranilate + 5-Phospho-alpha-D-ribose 1-diphosphate => Diphosphate + N-(5-Phospho-D-ribosyl)anthranilate | cytosol | 2.4.2.18 | WP_004695696.1 or WP_010327152.1 | -
PRAIi: Phosphoribosylanthranilate isomerase (irreversible) | N-(5-Phospho-D-ribosyl)anthranilate => 1-(2-Carboxyphenylamino)-1-deoxy-D-ribulose 5-phosphate | cytosol | 5.3.1.24 | WP_005401966.1 | -
IGPS: Indole-3-glycerol-phosphate synthase | 1-(2-Carboxyphenylamino)-1-deoxy-D-ribulose 5-phosphate + H+ => C'-(3-Indolyl)-glycerol 3-phosphate + CO2 + H2O | cytosol | 4.1.1.48 | WP_010327242.1 | -
TRPS1: Tryptophan synthase (indoleglycerol phosphate) | C'-(3-Indolyl)-glycerol 3-phosphate + L-Serine => Glyceraldehyde 3-phosphate + H2O + L-Tryptophan | cytosol | 4.2.1.20 | WP_005401958.1 and WP_005401965.1 | -
TRPS3: Tryptophan synthase (indoleglycerol phosphate) | C'-(3-Indolyl)-glycerol 3-phosphate => Glyceraldehyde 3-phosphate + Indole | cytosol | 4.2.1.20 | WP_005401958.1 | -
TRPS2: Tryptophan synthase (indole) | Indole + L-Serine => H2O + L-Tryptophan | cytosol | 4.2.1.20 | WP_005401965.1 or WP_058952267.1 | -
PHETA1: Phenylalanine transaminase | 2-Oxoglutarate + L-Phenylalanine <=> L-Glutamate + Phenylpyruvate | cytosol | 2.6.1.9 | WP_004693649.1 or WP_004983545.1 or WP_010327149.1 or WP_010327192.1 or WP_058951502.1 or WP_058952182.1 or WP_058952239.1 | -
TYRTA: Tyrosine transaminase | 2-Oxoglutarate + L-Tyrosine <=> 3-(4-Hydroxyphenyl)pyruvate + L-Glutamate | cytosol | 2.6.1.1, 2.6.1.5, 2.6.1.57 | WP_004693649.1 or WP_010327149.1 or WP_010327192.1 or WP_058951502.1 or WP_058952182.1 or WP_058952239.1 | -
CHORM: Chorismate mutase | Chorismate => Prephenate | cytosol | 5.4.99.5 | WP_004696123.1 | -
PPND: Prephenate dehydrogenase | NAD+ + Prephenate => 3-(4-Hydroxyphenyl)pyruvate + CO2 + NADH | cytosol | 1.3.1.12 | WP_010327148.1 | -
PPNDH: Prephenate dehydratase | H+ + Prephenate => CO2 + H2O + Phenylpyruvate | cytosol | 4.2.1.91 | WP_004696123.1 | -